Organism: Bos taurus
Category: Metabolic
Propagated by homology from PW039215

## Summary
A triglyceride (TG, triacylglycerol, TAG, or triacylglyceride) is an ester derived from glycerol and three fatty acids. Triglycerides are the main constituents of body fat in humans and other animals, as well as vegetable fat. They are also present in the blood to enable the bidirectional transference of adipose fat and blood glucose from the liver, and are a major component of human skin oils. (Wikipedia) De novo biosynthesis of triglycerides is also known as the phosphatidic acid pathway, and it is mainly associated with the liver and adipose tissue. All membrane-localized enzymes are coloured dark green in the image. First, dihydroxyacetone phosphate (or glycerone phosphate) from glycolysis is used by the cytosolic enzyme glycerol-3-phosphate dehydrogenase [NAD(+)] to synthesize sn-glycerol 3-phosphate. Second, the mitochondrial outer membrane enzyme glycerol-3-phosphate acyltransferase esterifies an acyl-group to the sn-1 position of sn-glycerol 3-phosphate to form 1-acyl-sn-glycerol 3-phosphate (lysophosphatidic acid or LPA). The next three steps are localized to the endoplasmic reticulum membrane. The enzyme 1-acyl-sn-glycerol-3-phosphate acyltransferase converts LPA into phosphatidic acid (1,2-diacyl-sn-glycerol 3-phosphate) by esterifying an acyl-group to the sn-2 position of the glycerol backbone. Next, magnesium-dependent phosphatidate phosphatase catalyzes the conversion of phosphatidic acid into diacylglycerol. Last, the enzyme diacylglycerol O-acyltransferase synthesizes triacylglycerol from diacylglycerol and a fatty acyl-CoA.

## Proteins
Glycerol-3-phosphate dehydrogenase [NAD(+)], cytoplasmic (GPD1, Q5EA88)

## Metabolites
Anteisoheneicosanoyl-CoA; Anteisoheptadecanoyl-CoA; Coenzyme A; DG(a-21:0/a-17:0/0:0); Dihydroxyacetone phosphate; Glycerol 3-phosphate; Hydrogen Ion; LysoPA(a-21:0/0:0); NAD; NADH; Octanoyl-CoA; PA(a-21:0/a-17:0); Phosphate; TG(a-21:0/a-17:0/8:0); Water

## Reactions among these elements
1. Dihydroxyacetone phosphate + NADH => Glycerol 3-phosphate + NAD; enzyme: Glycerol-3-phosphate dehydrogenase [NAD(+)], cytoplasmic (GPD1)
2. Anteisoheneicosanoyl-CoA + Glycerol 3-phosphate => Coenzyme A + LysoPA(a-21:0/0:0); enzyme: Glycerol-3-phosphate acyltransferase (GNPAT)
3. LysoPA(a-21:0/0:0) + Anteisoheptadecanoyl-CoA => Coenzyme A + PA(a-21:0/a-17:0); enzyme: 1-Acyl-sn-glycerol-3-phosphate acyltransferase (AGPAT1)
4. PA(a-21:0/a-17:0) + Water => DG(a-21:0/a-17:0/0:0) + Phosphate; enzyme: Phosphatidate phosphatase
5. DG(a-21:0/a-17:0/0:0) + Octanoyl-CoA => TG(a-21:0/a-17:0/8:0) + Coenzyme A; enzyme: Diacylglycerol O-acyltransferase

Pathway: De Novo Triacylglycerol Biosynthesis TG(a-21:0/a-17:0/8:0) (PW164390)